Gut microbiome atlas model msp_1034: Starch and sucrose metabolism
Organism: Anaeroglobus geminatus (metagenomic species pangenome msp_1034)
9 reactions.
The model file names no subsystems; reactions are grouped by the subsystem or pathway that their identifiers have in BiGG, VMH, KEGG or MetaCyc, so a group may be only a fragment of its pathway.

reaction | equation | compartment | EC | gene rule | PMID
rxn00020: beta-D-Glucoside glucohydrolase | H2O + CELB -> 2 beta-D-Glucose | cytosol | 3.2.1.21 | - | -
rxn00222: 1,4-beta-D-Glucan glucohydrolase | H2O + CELB -> 2 D-Glucose | cytosol | 3.2.1.74, 3.2.1.21 | - | -
rxn00695: ATP:alpha-D-glucose-1-phosphate adenyltransferase | ATP + Glucose-1-phosphate <-> PPi + ADPglucose | cytosol | 2.7.7.27 | - | -
rxn00702: CTP:D-glucose-1-phosphate cytidylyltransferase | CTP + Glucose-1-phosphate <-> PPi + CDP-glucose | cytosol | 2.7.7.33 | - | -
rxn01007: UDP-D-glucuronate carboxy-lyase | H+ + UDPglucuronate <-> CO2 + UDP-xylose | cytosol | 4.1.1.35 | - | -
rxn01967: beta-D-Glucose 1-phosphate 1,6-phosphomutase | beta-D-Glucose 1-phosphate <-> beta-D-Glucose 6-phosphate | cytosol | 5.4.2.6 | - | -
rxn05899: Protein-N(pai)-phosphohistidine:sugar N(pai)-phosphotransferase | H+ + Sucrose + Protein N-pros-phosphohistidine -> 6-Phosphosucrose + Protein histidine | cytosol | 2.7.1.69 | - | -
rxn02760: Sucrose 6-phosphate fructohydrolase | H2O + 6-Phosphosucrose -> D-glucose-6-phosphate + D-Fructose | cytosol | 3.2.1.26 | - | -
rxn06403: D-Glucoside glucohydrolase | H2O + D-Glucoside -> D-Glucose + ROH | cytosol | 3.2.1.21 | - | -